Biosynthesis of ansamycins in Thermosediminibacter oceani (strain ATCC BAA-1034 / DSM 16646 / JW/IW-1228P)
Subsystem of Path2Models BMID000000141425, a genome-scale metabolic model of Thermosediminibacter oceani (strain ATCC BAA-1034 / DSM 16646 / JW/IW-1228P). It holds 1 reaction and 2 genes.
The model assigns no subsystems; reactions are grouped by the KEGG pathway of their KEGG reaction, so a group may be only a fragment of its pathway. Arrows are two-way because the pipeline did not curate directions.

reaction | equation | compartment | EC | gene rule | PMID
MNXR60191_i: sedoheptulose-7-phosphate:D-glyceraldehyde-3-phosphate glycolaldehydetransferase | sedoheptulose 7-phosphate(2-) + 1-deoxy-1-imino-D-erythrose 4-phosphate ⇌ 3-amino-3-deoxy-D-fructose 6-phosphate + D-ribose 5-phosphate | intracellular | 2.2.1.-, 2.2.1.1 | Toce_1701 or Toce_1702 | -